Histidine metabolism in Peribacillus simplex
Subsystem of KBase model GCF_001578185.1, a genome-scale metabolic model of Peribacillus simplex. It holds 15 reactions and 26 genes.
The model file names no subsystems; reactions are grouped by the subsystem or pathway that their identifiers have in BiGG, VMH, KEGG or MetaCyc, so a group may be only a fragment of its pathway.

- 2-Oxoglutarate + L-histidinol-phosphate <=> L-Glutamate + imidazole acetol-phosphate in the cytosol. 5-Amino-2-oxopentanoate:2-oxoglutarate aminotransferase (EC 2.6.1.9), encoded by UP17_RS15385 and UP17_RS05225.
- L-Glutamate + Formamide => H2O + N-Formimino-L-glutamate in the cytosol. N-Formimino-L-glutamate formiminohydrolase (EC 3.5.3.8), encoded by UP17_RS10035.
- ATP + PRPP => PPi + H+ + Phosphoribosyl-ATP in the cytosol. 1-(5-phospho-D-ribosyl)-ATP:diphosphate phospho-alpha-D-ribosyl-transferase (EC 2.4.2.17), encoded by UP17_RS23585 or UP17_RS23590.
- H2O + Phosphoribosyl-ATP => PPi + 2 H+ + Phosphoribosyl-AMP in the cytosol. Phosphoribosyl-ATP pyrophosphohydrolase (EC 3.6.1.31), encoded by UP17_RS23555.
- H2O + Phosphoribosyl-AMP <=> phosphoribosylformiminoaicar-phosphate in the cytosol. 1-(5-phospho-D-ribosyl)-AMP 1,6-hydrolase (EC 3.5.4.19), encoded by UP17_RS23555.
- H+ + phosphoribosylformiminoaicar-phosphate <=> phosphoribulosylformimino-AICAR-phosphate in the cytosol. N-(5'-Phospho-D-ribosylformimino)-5-amino-1- (5''-phospho-D-ribosyl)-4-imidazolecarboxamide ketol-isomerase (EC 5.3.1.16), encoded by UP17_RS23565.
- L-Glutamine + phosphoribulosylformimino-AICAR-phosphate => L-Glutamate + 2 H+ + D-erythro-imidazol-glycerol-phosphate + AICAR in the cytosol. Imidazole-glycerol-3-phosphate synthase (EC 2.4.2.-, 4.1.3.-, 4.3.2.10), encoded by UP17_RS23570 and UP17_RS23560.
- D-erythro-imidazol-glycerol-phosphate => H2O + imidazole acetol-phosphate in the cytosol. D-erythro-1-(Imidazol-4-yl)glycerol 3-phosphate hydro-lyase (EC 4.2.1.19), encoded by UP17_RS23575.
- H2O + L-histidinol-phosphate => Phosphate + L-Histidinol in the cytosol. L-Histidinol-phosphate phosphohydrolase (EC 3.1.3.15), encoded by UP17_RS18415.
- NAD + L-Histidinol <=> NADH + H+ + L-Histidinal in the cytosol. L-Histidinol:NAD+ oxidoreductase (EC 1.1.1.23), encoded by UP17_RS23580.
- H2O + NAD + L-Histidinal => NADH + 2 H+ + L-Histidine in the cytosol. L-Histidinal:NAD+ oxidoreductase (EC 1.1.1.23), encoded by UP17_RS23580.
- L-Histidine => NH3 + Urocanate in the cytosol. L-histidine ammonia-lyase (urocanate-forming) (EC 4.3.1.3), encoded by UP17_RS03250 and UP17_RS01755.
- H+ + 4-Imidazolone-5-propanoate <=> H2O + Urocanate in the cytosol. 4,5-Dihydro-4-oxo-5-imidazolepropanoate hydro-lyase (EC 4.2.1.49), encoded by UP17_RS09845.
- H2O + H+ + 4-Imidazolone-5-propanoate => N-Formimino-L-glutamate in the cytosol. 4-imidazolone-5-propanoate amidohydrolase (EC 3.5.2.7), encoded by UP17_RS09850.
- H2O + NAD + Imidazole acetaldehyde => NADH + 2 H+ + 4-Imidazoleacetate in the cytosol. Imidazole acetaldehyde:NAD+ oxidoreductase (EC 1.2.1.3), encoded by UP17_RS09405 and UP17_RS10910 and UP17_RS02590 and UP17_RS09445 and UP17_RS13285 and UP17_RS13870 and UP17_RS06635 and UP17_RS25110 and UP17_RS14810 and UP17_RS06415.